A KEGG organism pathway
Organism: Chroicocephalus ridibundus (black-headed gull) (Eukaryotes > Animals > Birds > other Neoaves)
The steps and any description are KEGG's general ones. This genome's genes are matched to them by orthology.
Only part of this genome's gene assignments is listed here.

## Reaction sequence 1
Step 1: alpha-D-Glucose => alpha-D-Glucose 6-phosphate. ATP + alpha-D-Glucose <=> ADP + alpha-D-Glucose 6-phosphate (R01786, EC 2.7.1.1, 2.7.1.2). Catalysed by hexokinase: HK1 (134517920), HK3 (134521784); glucokinase: GCK (134526686). Alternatively: alpha-D-Glucose + ADP <=> alpha-D-Glucose 6-phosphate + AMP (R09085, EC 2.7.1.147). Catalysed by ADP-dependent glucokinase: ADPGK (134520414).
Step 2: alpha-D-Glucose 6-phosphate <=> D-Fructose 6-phosphate (R13199, EC 5.3.1.9). Catalysed by glucose-6-phosphate isomerase: GPI (134515526).
Step 3: D-Fructose 6-phosphate => D-Fructose 1,6-bisphosphate. ATP + D-Fructose 6-phosphate <=> ADP + D-Fructose 1,6-bisphosphate (R00756, EC 2.7.1.11). Catalysed by 6-phosphofructokinase 1: PFKP (134511080), PFKL (134517601), PFKM (134526851).
Step 4: D-Fructose 1,6-bisphosphate <=> Glycerone phosphate + D-Glyceraldehyde 3-phosphate (R01068, EC 4.1.2.13). Catalysed by fructose-bisphosphate aldolase, class I: ALDOB (134508427), ALDOC (134518642).
Step 5: Glycerone phosphate <=> D-Glyceraldehyde 3-phosphate. D-Glyceraldehyde 3-phosphate <=> Glycerone phosphate (R01015, EC 5.3.1.1). Catalysed by triosephosphate isomerase (TIM): TPI1 (134524074).
Step 6: D-Glyceraldehyde 3-phosphate <=> 3-Phospho-D-glyceroyl phosphate. D-Glyceraldehyde 3-phosphate + Orthophosphate + NAD+ <=> 3-Phospho-D-glyceroyl phosphate + NADH + H+ (R01061, EC 1.2.1.12). Catalysed by glyceraldehyde 3-phosphate dehydrogenase (phosphorylating): GAPDH (134523899).
Step 7: 3-Phospho-D-glyceroyl phosphate <=> 3-Phospho-D-glycerate. ATP + 3-Phospho-D-glycerate <=> ADP + 3-Phospho-D-glyceroyl phosphate (R01512, EC 2.7.2.3). Catalysed by phosphoglycerate kinase: PGK1 (134520734).
Step 8: 3-Phospho-D-glycerate <=> 2-Phospho-D-glycerate. 2-Phospho-D-glycerate <=> 3-Phospho-D-glycerate (R01518, EC 5.4.2.11). Catalysed by 2,3-bisphosphoglycerate-dependent phosphoglycerate mutase: PGAM1 (134517044).
Step 9: 2-Phospho-D-glycerate <=> Phosphoenolpyruvate. 2-Phospho-D-glycerate <=> Phosphoenolpyruvate + H2O (R00658, EC 4.2.1.11). Catalysed by enolase 1/2/3: 134509825, ENO2 (134524080), ENO1 (134524108); enolase 4: ENO4 (134517022).
Step 10: Phosphoenolpyruvate => Pyruvate. ATP + Pyruvate <=> ADP + Phosphoenolpyruvate (R00200, EC 2.7.1.40). Catalysed by pyruvate kinase: PKM (134520318).

## Reaction sequence 2
Step 1: beta-D-Glucose 6-phosphate => D-Glucono-1,5-lactone 6-phosphate. beta-D-Glucose 6-phosphate + NADP+ <=> D-Glucono-1,5-lactone 6-phosphate + NADPH + H+ (R02736, EC 1.1.1.363, 1.1.1.49). Catalysed by hexose-6-phosphate dehydrogenase: H6PD (134524090).
Step 2: D-Glucono-1,5-lactone 6-phosphate => 6-Phospho-D-gluconate. D-Glucono-1,5-lactone 6-phosphate + H2O <=> 6-Phospho-D-gluconate (R02035, EC 3.1.1.31). Catalysed by 6-phosphogluconolactonase: PGLS (134507946); hexose-6-phosphate dehydrogenase: H6PD.
Step 3: 6-Phospho-D-gluconate => D-Ribulose 5-phosphate. 6-Phospho-D-gluconate + NADP+ <=> D-Ribulose 5-phosphate + CO2 + NADPH + H+ (R01528, EC 1.1.1.44). Catalysed by 6-phosphogluconate dehydrogenase: PGD (134524301). Alternatively: 6-Phospho-D-gluconate + NAD+ <=> D-Ribulose 5-phosphate + CO2 + NADH + H+ (R10221, EC 1.1.1.343). Catalysed by 6-phosphogluconate dehydrogenase: PGD.
Step 4: D-Ribulose 5-phosphate <=> D-Xylulose 5-phosphate (R01529, EC 5.1.3.1). Catalysed by ribulose-phosphate 3-epimerase: RPE (134518326).
Step 5: From the product of step 3: D-Ribulose 5-phosphate <=> D-Ribose 5-phosphate. D-Ribose 5-phosphate <=> D-Ribulose 5-phosphate (R01056, EC 5.3.1.6). Catalysed by ribose 5-phosphate isomerase A: RPIA (134516200).
Step 6: D-Ribose 5-phosphate + D-Xylulose 5-phosphate <=> Sedoheptulose 7-phosphate + D-Glyceraldehyde 3-phosphate. Sedoheptulose 7-phosphate + D-Glyceraldehyde 3-phosphate <=> D-Ribose 5-phosphate + D-Xylulose 5-phosphate (R01641, EC 2.2.1.1). Catalysed by transketolase: TKT (134521304).
Step 7: Sedoheptulose 7-phosphate + D-Glyceraldehyde 3-phosphate <=> D-Erythrose 4-phosphate + D-Fructose 6-phosphate (R08575, EC 2.2.1.2). Catalysed by transaldolase: TALDO1 (134514119).
Step 8: D-Erythrose 4-phosphate + D-Xylulose 5-phosphate <=> D-Fructose 6-phosphate + D-Glyceraldehyde 3-phosphate. D-Fructose 6-phosphate + D-Glyceraldehyde 3-phosphate <=> D-Erythrose 4-phosphate + D-Xylulose 5-phosphate (R01067, EC 2.2.1.1). Catalysed by transketolase: TKT.
Step 9: D-Fructose 6-phosphate <=> alpha-D-Glucose 6-phosphate. Reaction R13199 (GPI), as in step 2 of reaction sequence 1.
Step 10: alpha-D-Glucose 6-phosphate <=> beta-D-Glucose 6-phosphate (R02739, EC 5.3.1.9). Catalysed by glucose-6-phosphate isomerase: GPI.

## Reaction sequence 3
Step 1: Acetyl-CoA + Oxaloacetate <=> Citrate. Citrate + CoA <=> Acetyl-CoA + H2O + Oxaloacetate (R00351, EC 2.3.3.1). Catalysed by citrate synthase: CS (134526839).
Step 2: Citrate => Isocitrate. Citrate <=> cis-Aconitate + H2O (R01325, EC 4.2.1.3). Catalysed by aconitate hydratase: ACO1 (134509044), ACO2 (134509881). Then: Isocitrate <=> cis-Aconitate + H2O (R01900, EC 4.2.1.3). Catalysed by aconitate hydratase: ACO1, ACO2. Alternatively: Citrate <=> Isocitrate (R01324, EC 4.2.1.3). Catalysed by aconitate hydratase: ACO1, ACO2.
Step 3: Isocitrate => 2-Oxoglutarate. Isocitrate + NADP+ <=> Oxalosuccinate + NADPH + H+ (R01899, EC 1.1.1.42). Catalysed by isocitrate dehydrogenase: IDH1 (134518610), IDH2 (134520622). Then: Oxalosuccinate <=> 2-Oxoglutarate + CO2 (R00268, EC 1.1.1.42). Catalysed by isocitrate dehydrogenase: IDH1, IDH2. Alternatively: Isocitrate + NADP+ <=> 2-Oxoglutarate + CO2 + NADPH + H+ (R00267, EC 1.1.1.42). Catalysed by isocitrate dehydrogenase: IDH1, IDH2. Alternatively: Isocitrate + NAD+ <=> 2-Oxoglutarate + CO2 + NADH + H+ (R00709, EC 1.1.1.41). Catalysed by isocitrate dehydrogenase (NAD+): IDH3G (134509481), IDH3B (134516106), IDH3A (134520584).
Step 4: 2-Oxoglutarate + Enzyme N6-(lipoyl)lysine => [Dihydrolipoyllysine-residue succinyltransferase] S-succinyldihydrolipoyllysine. 2-Oxoglutarate + Thiamin diphosphate <=> 3-Carboxy-1-hydroxypropyl-ThPP + CO2 (R00621, EC 1.2.4.2). Catalysed by 2-oxoglutarate dehydrogenase E1 component: OGDHL (134517165), OGDH (134526664). Then: 3-Carboxy-1-hydroxypropyl-ThPP + Enzyme N6-(lipoyl)lysine <=> [Dihydrolipoyllysine-residue succinyltransferase] S-succinyldihydrolipoyllysine + Thiamin diphosphate (R03316, EC 1.2.4.2). Catalysed by 2-oxoglutarate dehydrogenase E1 component: OGDHL, OGDH. Alternatively: 2-Oxoglutarate + Enzyme N6-(lipoyl)lysine <=> [Dihydrolipoyllysine-residue succinyltransferase] S-succinyldihydrolipoyllysine + CO2 (R01700, EC 1.2.4.2). Catalysed by 2-oxoglutarate dehydrogenase E1 component: OGDHL, OGDH.
Step 5: [Dihydrolipoyllysine-residue succinyltransferase] S-succinyldihydrolipoyllysine => Succinyl-CoA + Enzyme N6-(dihydrolipoyl)lysine. Succinyl-CoA + Enzyme N6-(dihydrolipoyl)lysine <=> CoA + [Dihydrolipoyllysine-residue succinyltransferase] S-succinyldihydrolipoyllysine (R02570, EC 2.3.1.61). Catalysed by 2-oxoglutarate dehydrogenase E2 component (dihydrolipoamide succinyltransferase): DLST (134514413).
Step 6: Enzyme N6-(dihydrolipoyl)lysine => Enzyme N6-(lipoyl)lysine. Enzyme N6-(dihydrolipoyl)lysine + NAD+ <=> Enzyme N6-(lipoyl)lysine + NADH + H+ (R07618, EC 1.8.1.4). Catalysed by dihydrolipoyl dehydrogenase: DLD (134510296).
Step 7: Succinyl-CoA <=> Succinate. GTP + Succinate + CoA <=> GDP + Orthophosphate + Succinyl-CoA (R00432, EC 6.2.1.4). Catalysed by succinyl-CoA synthetase alpha subunit: SUCLG1 (134516136); succinyl-CoA synthetase beta subunit: SUCLA2 (134515392), SUCLG2 (134521631). Alternatively: ITP + Succinate + CoA <=> IDP + Orthophosphate + Succinyl-CoA (R00727, EC 6.2.1.4). Catalysed by succinyl-CoA synthetase alpha subunit: SUCLG1; succinyl-CoA synthetase beta subunit: SUCLA2, SUCLG2.
Step 8: Succinate <=> Fumarate. Quinone + Succinate <=> Hydroquinone + Fumarate (R02164, EC 1.3.5.1). Catalysed by succinate dehydrogenase (ubiquinone) flavoprotein subunit: SDHA (134511782); succinate dehydrogenase (ubiquinone) iron-sulfur subunit: SDHB (134524112); succinate dehydrogenase (ubiquinone) cytochrome b560 subunit: SDHC (134525868); succinate dehydrogenase (ubiquinone) membrane anchor subunit: SDHD (134525037).
Step 9: Fumarate <=> (S)-Malate. (S)-Malate <=> Fumarate + H2O (R01082, EC 4.2.1.2). Catalysed by fumarate hydratase, class II: FH (134511781).
Step 10: (S)-Malate <=> Oxaloacetate. (S)-Malate + NAD+ <=> Oxaloacetate + NADH + H+ (R00342, EC 1.1.1.37). Catalysed by malate dehydrogenase: MDH1 (134512715); malate dehydrogenase: MDH2 (134518694).

## Reaction sequence 4
Step 1: Glycine + Lipoylprotein <=> [Protein]-S8-aminomethyldihydrolipoyllysine + CO2 (R03425, EC 1.4.4.2). Catalysed by glycine cleavage system P protein (glycine dehydrogenase): GLDC (134508686).
Step 2: [Protein]-S8-aminomethyldihydrolipoyllysine + Tetrahydrofolate <=> Dihydrolipoylprotein + 5,10-Methylenetetrahydrofolate + Ammonia (R04125, EC 2.1.2.10). Catalysed by glycine cleavage system T protein (aminomethyltransferase): AMT (134521700).
Step 3: Dihydrolipoylprotein => Lipoylprotein. Dihydrolipoylprotein + NAD+ <=> Lipoylprotein + NADH + H+ (R03815, EC 1.8.1.4). Catalysed by dihydrolipoyl dehydrogenase: DLD.
Step 4: From the substrate of step 2: Glycine + Tetrahydrofolate => Ammonia + 5,10-Methylenetetrahydrofolate. Glycine + Tetrahydrofolate + NAD+ <=> 5,10-Methylenetetrahydrofolate + Ammonia + CO2 + NADH + H+ (R01221, EC 1.4.1.27). Catalysed by glycine cleavage system P protein (glycine dehydrogenase): GLDC; dihydrolipoyl dehydrogenase: DLD; glycine cleavage system T protein (aminomethyltransferase): AMT; glycine cleavage system H protein: GCSH (134515574).

## Reaction sequence 5
Step 1: 3-Phospho-D-glycerate => 3-Phosphonooxypyruvate. 3-Phospho-D-glycerate + NAD+ <=> 3-Phosphonooxypyruvate + NADH + H+ (R01513, EC 1.1.1.95). Catalysed by D-3-phosphoglycerate dehydrogenase / 2-oxoglutarate reductase: PHGDH (134520055).
Step 2: 3-Phosphonooxypyruvate => O-Phospho-L-serine. O-Phospho-L-serine + 2-Oxoglutarate <=> 3-Phosphonooxypyruvate + L-Glutamate (R04173, EC 2.6.1.52). Catalysed by phosphoserine aminotransferase: PSAT1 (134508376).
Step 3: O-Phospho-L-serine => L-Serine. O-Phospho-L-serine + H2O <=> L-Serine + Orthophosphate (R00582, EC 3.1.3.3). Catalysed by phosphoserine phosphatase: PSPH (134518312).

## Reaction sequence 6
Step 1: Propanoyl-CoA => (S)-Methylmalonyl-CoA. ATP + Propanoyl-CoA + HCO3- <=> ADP + Orthophosphate + (S)-Methylmalonyl-CoA (R01859, EC 6.4.1.3). Catalysed by propionyl-CoA carboxylase alpha subunit: PCCA (134516632); propionyl-CoA carboxylase beta subunit: PCCB (134517463).
Step 2: (S)-Methylmalonyl-CoA => (R)-Methylmalonyl-CoA. (R)-Methylmalonyl-CoA <=> (S)-Methylmalonyl-CoA (R02765, EC 5.1.99.1). Catalysed by methylmalonyl-CoA/ethylmalonyl-CoA epimerase: MCEE (134521078).
Step 3: (R)-Methylmalonyl-CoA <=> Succinyl-CoA (R00833, EC 5.4.99.2). Catalysed by methylmalonyl-CoA mutase: MMUT (134513634).

## Reaction sequence 7 (genes listed for only part of it)
Step 1: D-Ribulose 1,5-bisphosphate => 2-Phosphoglycolate + 3-Phospho-D-glycerate. Reaction R03140.
Step 2: 2-Phosphoglycolate => Glycolate. 2-Phosphoglycolate + H2O <=> Glycolate + Orthophosphate (R01334, EC 3.1.3.18). Catalysed by phosphoglycolate phosphatase: PGP (134520149).
Step 3: Glycolate + Oxygen <=> Glyoxylate + Hydrogen peroxide (R00475, EC 1.1.3.15). Catalysed by (S)-2-hydroxy-acid oxidase: HAO1 (134513988), HAO2 (134523887).
Step 4: Hydrogen peroxide => Oxygen. 2 Hydrogen peroxide <=> Oxygen + 2 H2O (R00009, EC 1.11.1.6). Catalysed by catalase: CAT (134514494).
Step 5: From the product of step 3: Glyoxylate + L-Glutamate => 2-Oxoglutarate + Glycine. Glycine + 2-Oxoglutarate <=> Glyoxylate + L-Glutamate (R00372, EC 2.6.1.44). Catalysed by alanine-glyoxylate transaminase / (R)-3-amino-2-methylpropionate-pyruvate transaminase: AGXT2 (134508355); alanine-glyoxylate transaminase / serine-glyoxylate transaminase / serine-pyruvate transaminase: AGXT (134517803).
* Alternative to step 5: Glyoxylate => Glycine. L-Alanine + Glyoxylate <=> Pyruvate + Glycine (R00369, EC 2.6.1.44). Catalysed by alanine-glyoxylate transaminase / (R)-3-amino-2-methylpropionate-pyruvate transaminase: AGXT2; alanine-glyoxylate transaminase / serine-glyoxylate transaminase / serine-pyruvate transaminase: AGXT.
Step 6: Glycine => L-Serine. 5,10-Methylenetetrahydrofolate + Glycine + H2O <=> Tetrahydrofolate + L-Serine (R00945, EC 2.1.2.1). Catalysed by glycine hydroxymethyltransferase: SHMT1 (134520229), SHMT2 (134526942).
Step 7: L-Serine + Glyoxylate <=> Hydroxypyruvate + Glycine (R00588, EC 2.6.1.45). Catalysed by alanine-glyoxylate transaminase / serine-glyoxylate transaminase / serine-pyruvate transaminase: AGXT.
Step 8: Hydroxypyruvate => D-Glycerate. Reaction R01388 or R01392.
Step 9: D-Glycerate => 3-Phospho-D-glycerate. Reaction R01514.
Step 10: From the product of step 7: Glycine => Ammonia. Reaction R01221 (GLDC, DLD, AMT, GCSH), as in step 4 of reaction sequence 4.

## Reaction sequence 8 (genes listed for only part of it)
Step 1: Propanoyl-CoA => Propenoyl-CoA. Electron-transferring flavoprotein + Propanoyl-CoA <=> Reduced electron-transferring flavoprotein + Propenoyl-CoA (R04432, EC 1.3.8.1). Catalysed by butyryl-CoA dehydrogenase: ACADS (134523080). Alternatively: Propanoyl-CoA + Oxygen <=> Propenoyl-CoA + Hydrogen peroxide (R12356, EC 1.3.3.6). Catalysed by acyl-CoA oxidase: ACOX3 (134515924), ACOX1 (134523351).
Step 2: Propenoyl-CoA => 3-Hydroxypropionyl-CoA. 3-Hydroxypropionyl-CoA <=> Propenoyl-CoA + H2O (R03045, EC 4.2.1.17). Catalysed by enoyl-CoA hydratase: ECHS1 (134517491).
Step 3: 3-Hydroxypropionyl-CoA => 3-Hydroxypropanoate. 3-Hydroxypropanoate + CoA <=> 3-Hydroxypropionyl-CoA + H2O (R03158, EC 3.1.2.4). Catalysed by 3-hydroxyisobutyryl-CoA hydrolase: HIBCH (134518460).
Step 4: 3-Hydroxypropanoate => 3-Oxopropanoate. Reaction R01608.
Step 5: 3-Oxopropanoate => Acetyl-CoA. 3-Oxopropanoate + CoA + NAD+ <=> Acetyl-CoA + CO2 + NADH + H+ (R00705, EC 1.2.1.18, 1.2.1.27). Catalysed by malonate-semialdehyde dehydrogenase (acetylating) / methylmalonate-semialdehyde dehydrogenase: ALDH6A1 (134514063). Alternatively: 3-Oxopropanoate + CoA + NADP+ <=> Acetyl-CoA + CO2 + NADPH + H+ (R00706, EC 1.2.1.18). Catalysed by malonate-semialdehyde dehydrogenase (acetylating) / methylmalonate-semialdehyde dehydrogenase: ALDH6A1.

## Further reactions
* Crotonoyl-CoA <=> (S)-3-Hydroxybutanoyl-CoA. (S)-3-Hydroxybutanoyl-CoA <=> Crotonoyl-CoA + H2O (R03026, EC 4.2.1.17). Catalysed by enoyl-CoA hydratase: ECHS1.
* Acetoacetyl-CoA <=> Acetyl-CoA. 2 Acetyl-CoA <=> CoA + Acetoacetyl-CoA (R00238, EC 2.3.1.9). Catalysed by acetyl-CoA C-acetyltransferase: ACAT2 (134513100), ACAT1 (134513528).
* (2S)-Ethylmalonyl-CoA <=> (2R)-Ethylmalonyl-CoA (R09979, EC 5.1.99.1). Catalysed by methylmalonyl-CoA/ethylmalonyl-CoA epimerase: MCEE.
* D-Erythrose 4-phosphate + Glycerone phosphate => Sedoheptulose 1,7-bisphosphate. Sedoheptulose 1,7-bisphosphate <=> Glycerone phosphate + D-Erythrose 4-phosphate (R01829, EC 4.1.2.13). Catalysed by fructose-bisphosphate aldolase, class I: ALDOB, ALDOC.
* Pyruvate => Oxaloacetate. ATP + Pyruvate + HCO3- <=> ADP + Orthophosphate + Oxaloacetate (R00344, EC 6.4.1.1). Catalysed by pyruvate carboxylase: PC (134508102).
* D-Glycerate => 2-Phospho-D-glycerate. D-Glycerate + ATP <=> 2-Phospho-D-glycerate + ADP (R08572, EC 2.7.1.165). Catalysed by glycerate 2-kinase: GLYCTK (134521398).
* Oxaloacetate <=> L-Aspartate. L-Aspartate + 2-Oxoglutarate <=> Oxaloacetate + L-Glutamate (R00355, EC 2.6.1.1). Catalysed by aspartate aminotransferase, cytoplasmic: GOT1 (134517736); aspartate aminotransferase, mitochondrial: GOT2 (134515303).
* (S)-Malate <=> Pyruvate. (S)-Malate + NAD+ <=> Pyruvate + CO2 + NADH + H+ (R00214, EC 1.1.1.38). Catalysed by malate dehydrogenase (oxaloacetate-decarboxylating): ME2 (134508282).
* Acetate => Acetyl-CoA. ATP + Acetate + CoA <=> AMP + Diphosphate + Acetyl-CoA (R00235, EC 6.2.1.1). Catalysed by acetyl-CoA synthetase: ACSS1 (134512575), 134514328, ACSS2 (134522261).
* Glycerone => Glycerone phosphate. ATP + Glycerone <=> ADP + Glycerone phosphate (R01011, EC 2.7.1.29). Catalysed by triose/dihydroxyacetone kinase / FAD-AMP lyase (cyclizing): TKFC (134514954).
* (S)-Malate <=> Pyruvate + CO2. (S)-Malate + NADP+ <=> Pyruvate + CO2 + NADPH + H+ (R00216, EC 1.1.1.40). Catalysed by malate dehydrogenase (oxaloacetate-decarboxylating)(NADP+): ME3 (134511434), ME1 (134513421).
* D-Ribose 5-phosphate <=> 5-Phospho-alpha-D-ribose 1-diphosphate. ATP + D-Ribose 5-phosphate <=> AMP + 5-Phospho-alpha-D-ribose 1-diphosphate (R01049, EC 2.7.6.1). Catalysed by ribose-phosphate pyrophosphokinase: PRPS2 (134518663), PRPS1 (134520712).
* 2-Oxoglutarate <=> L-Glutamate. L-Glutamate + NADP+ + H2O <=> 2-Oxoglutarate + Ammonia + NADPH + H+ (R00248, EC 1.4.1.3). Catalysed by glutamate dehydrogenase (NAD(P)+): GLUD1 (134516891), 134521892.
* Pyruvate => Acetyl-CoA. Pyruvate + CoA + NAD+ <=> Acetyl-CoA + CO2 + NADH + H+ (R00209, EC 1.2.1.104). Catalysed by pyruvate dehydrogenase E1 component subunit alpha: PDHA1 (134519119); pyruvate dehydrogenase E1 component subunit beta: PDHB (134521620); dihydrolipoyl dehydrogenase: DLD; pyruvate dehydrogenase E2 component (dihydrolipoyllysine-residue acetyltransferase): DLAT (134525033).
* Butanoyl-CoA => Crotonoyl-CoA. Butanoyl-CoA + FAD <=> FADH2 + Crotonoyl-CoA (R01175, EC 1.3.3.6, 1.3.8.1). Catalysed by acyl-CoA oxidase: ACOX3, ACOX1; butyryl-CoA dehydrogenase: ACADS.
* 2-Oxoglutarate => Succinyl-CoA. 2-Oxoglutarate + CoA + NAD+ <=> Succinyl-CoA + CO2 + NADH + H+ (R08549, EC 1.2.1.105). Catalysed by 2-oxoglutarate dehydrogenase E1 component: OGDHL, OGDH; dihydrolipoyl dehydrogenase: DLD; 2-oxoglutarate dehydrogenase E2 component (dihydrolipoamide succinyltransferase): DLST.
* alpha-D-Glucose 6-phosphate <=> beta-D-Fructose 6-phosphate (R02740, EC 5.3.1.9). Catalysed by glucose-6-phosphate isomerase: GPI.
* L-Serine => Ammonia + Pyruvate. L-Serine <=> Pyruvate + Ammonia (R00220, EC 4.3.1.17, 4.3.1.19). Catalysed by threonine dehydratase: 134517837; L-serine/L-threonine ammonia-lyase: SDSL (134523067).
* Ammonia => Carbamoyl phosphate. 2 ATP + Ammonia + CO2 + H2O <=> 2 ADP + Orthophosphate + Carbamoyl phosphate (R00149, EC 6.3.4.16). Catalysed by carbamoyl-phosphate synthase (ammonia): CPS1 (134518448).
* D-Gluconic acid => 6-Phospho-D-gluconate. ATP + D-Gluconic acid <=> ADP + 6-Phospho-D-gluconate (R01737, EC 2.7.1.12). Catalysed by gluconokinase: IDNK (134508680).
* Formaldehyde => Formate. S-Formylglutathione + H2O <=> Formate + Glutathione (R00527, EC 3.1.2.12). Catalysed by S-formylglutathione hydrolase: ESD (134515504).
* Formaldehyde => Formate. S-(Hydroxymethyl)glutathione + NAD+ <=> S-Formylglutathione + NADH + H+ (R06983, EC 1.1.1.284). Catalysed by S-(hydroxymethyl)glutathione dehydrogenase / alcohol dehydrogenase: 134515878.

Name of this pathway: Carbon metabolism - Chroicocephalus ridibundus (black-headed gull)
KEGG pathway crid01200
Class: Pathway map

Carbon metabolism is the most basic aspect of life. This map presents an overall view of central carbon metabolism, where the number of carbons is shown for each compound denoted by a circle, excluding a cofactor (CoA, CoM, THF, or THMPT) that is replaced by an asterisk. The map contains carbon utilization pathways of glycolysis (map00010), pentose phosphate pathway (map00030), and citrate cycle (map00020), and six known carbon fixation pathways (map00710 and map00720) as well as some pathways of methane metabolism (map00680). The six carbon fixation pathways are: (1) reductive pentose phosphate cycle (Calvin cycle) in plants and cyanobacteria that perform oxygenic photosynthesis, (2) reductive citrate cycle in photosynthetic green sulfur bacteria and some chemolithoautotrophs, (3) 3-hydroxypropionate bi-cycle in photosynthetic green nonsulfur bacteria, two variants of 4-hydroxybutyrate pathways in Crenarchaeota called (4) hydroxypropionate-hydroxybutyrate cycle and (5) dicarboxylate-hydroxybutyrate cycle, and (6) reductive acetyl-CoA pathway in methanogenic bacteria.

## Modules complete in this genome
* Serine biosynthesis, glycerate-3P => serine (M00020)
* Citrate cycle, first carbon oxidation, oxaloacetate => 2-oxoglutarate (M00010)
* Citrate cycle, second carbon oxidation, 2-oxoglutarate => oxaloacetate (M00011)
* Glycolysis, core module involving three-carbon compounds (M00002)
* Pentose phosphate pathway (Pentose phosphate cycle) (M00004)
* PRPP biosynthesis, ribose-5P => PRPP (M00005)
* Pentose phosphate pathway, oxidative phase, glucose-6P => ribulose-5P (M00006)
* Glycolysis (Embden-Meyerhof pathway), glucose => pyruvate (M00001)
* Pentose phosphate pathway, non-oxidative phase, fructose-6P => ribose-5P (M00007)
* Citrate cycle (TCA cycle, Krebs cycle) (M00009)
* Propanoyl-CoA metabolism, propanoyl-CoA => succinyl-CoA (M00741)
* Glycine cleavage system (M00621)
* Pyruvate oxidation, pyruvate => acetyl-CoA (M00307)
